One subsystem of output_orthofinder_from_CFT073 (PaulineGHG/aucomana), a genome-scale metabolic model of an organism or community that the file does not name: 6 reactions and 7 genes.

reaction | equation | compartment | EC | gene rule | PMID
Carbamoyl-phosphate synthase | 2 ATP + hydrogencarbonate + L-glutamine + H2O -> L-glutamate + carbamoyl phosphate + 2 ADP + phosphate + 2 H+ | cytosol | - | (SF0029) or (SF0030) | -
Ornithine carbamoyltransferase | L-ornithine + carbamoyl phosphate <-> H+ + L-citrulline + phosphate | cytosol | - | (SF4235) or (SF4235) | -
Argininosuccinate synthase | L-aspartate + ATP + L-citrulline -> H+ + L-arginino-succinate + diphosphate + AMP | cytosol | - | SF3213 | -
Argininosuccinate lyase | L-arginino-succinate <-> fumarate + L-arginine | cytosol | - | SF4037 | -
Acetylornithine aminotransferase | an [amino-group carrier protein]-C-terminal-γ-(L-ornithyl)-L-glutamate + 2-oxoglutarate <-> L-glutamate + an [amino-group carrier protein]-C-terminal-γ-(L-glutamate 5-semialdehyde-2-yl)-L-glutamate | cytosol | - | SF3378 | -
Acetylglutamate kinase | ATP + an [amino-group carrier protein]-C-terminal-γ-(L-glutamyl)-L-glutamate -> ADP + an [amino-group carrier protein]-C-terminal-γ-(5-phospho-L-glutamyl)-L-glutamate | cytosol | - | SF4036 | -

Subsystem: L-arginine biosynthesis IV (archaebacteria)